N-Acetylneuraminate, N-Acetylmannosamine, and N-Acetylglucosamine Degradation (SMP0471001)

Organism: Prevotella salivae DSM 15606
Category: Metabolite Pathway / Metabolic
Propagated by homology from SMP0002044

Summary:
The degradation of N-acetylneuraminate begins with its incorporation into the cytosol through a hydrogen symporter. Once inside the cytosol it is degraded by a N-acetylneuraminate lyase resulting in a release of a pyruvic acid and N-acetymannosamine. The latter compound is phosphorylated by an ATP driven N-Acetylmannosamine kinase resulting in the release of an ADP, a hydrogen ion and a N-Acetyl-D-mannosamine 6-phosphate. This phosphorylated compound is then metabolized by a putative N-acetylmannosamine-6-phosphate 2-epimerase resulting in the release of a N-Acetyl-D-glucosamine 6-phosphate. This compound is then deacetylated through a N-acetylglucosamine-6-phosphate deacetylase resulting in the release of an Acetic acid and a glucosamine 6-phosphate This compound can then be deaminated through a glucosamine-6-phosphate deaminase resulting in the release of an ammonium and a beta-D-fructofuranose 6-phosphate which can then be incorporated into the glycolysis pathway.